# Peroxisome - Dehalococcoides mccartyi 195
KEGG pathway det04146
Organism: Dehalococcoides mccartyi 195 (Prokaryotes > Bacteria > Chloroflexota > Dehalococcoides)
The steps and any description are KEGG's general ones. This genome's genes are matched to them by orthology.
Class: Cellular Processes > Transport and catabolism

Genes
* DET0946: AMP-binding protein [K01897; EC 6.2.1.3]
* DET1033: long-chain-fatty-acid--CoA ligase, putative [K01897; EC 6.2.1.3]
* sod (DET0956): superoxide dismutase [K04564; EC 1.15.1.1]
